A KEGG organism pathway
Organism: Pseudomonas aeruginosa LES431 (Prokaryotes > Bacteria > other Gammaproteobacteria > Pseudomonas)
Genes are placed on KEGG's reference pathway by orthology. The organism may not use every step.

Reaction sequence 1
(1) Pyruvate => (S)-2-Acetolactate. (S)-2-Acetolactate + CO2 <=> 2 Pyruvate (R00226, EC 2.2.1.6). Catalysed by acetolactate synthase I/II/III large subunit: T223_03855, T223_16790, T223_20415, T223_25995; acetolactate synthase I/III small subunit: T223_25990.
(2) (S)-2-Acetolactate <=> 3-Hydroxy-3-methyl-2-oxobutanoic acid (R05071, EC 1.1.1.86). Catalysed by ketol-acid reductoisomerase: T223_25985.
(3) 3-Hydroxy-3-methyl-2-oxobutanoic acid => (R)-2,3-Dihydroxy-3-methylbutanoate. (R)-2,3-Dihydroxy-3-methylbutanoate + NADP+ <=> 3-Hydroxy-3-methyl-2-oxobutanoic acid + NADPH + H+ (R04440, EC 1.1.1.86). Catalysed by ketol-acid reductoisomerase: T223_25985.
- Alternative to steps 2-3: (S)-2-Acetolactate => (R)-2,3-Dihydroxy-3-methylbutanoate. (R)-2,3-Dihydroxy-3-methylbutanoate + NADP+ <=> (S)-2-Acetolactate + NADPH + H+ (R04439, EC 1.1.1.86). Catalysed by ketol-acid reductoisomerase: T223_25985.
(4) (R)-2,3-Dihydroxy-3-methylbutanoate => 3-Methyl-2-oxobutanoic acid. (R)-2,3-Dihydroxy-3-methylbutanoate <=> 3-Methyl-2-oxobutanoic acid + H2O (R04441, EC 4.2.1.9). Catalysed by dihydroxy-acid dehydratase: T223_01780.
(5) 3-Methyl-2-oxobutanoic acid <=> L-Valine. L-Valine + 2-Oxoglutarate <=> 3-Methyl-2-oxobutanoic acid + L-Glutamate (R01214, EC 2.6.1.42). Catalysed by branched-chain amino acid aminotransferase: T223_27645.
(6) New starting compound: 2-Oxobutanoate => (S)-2-Aceto-2-hydroxybutanoate. Pyruvate + 2-Oxobutanoate <=> (S)-2-Aceto-2-hydroxybutanoate + CO2 (R08648, EC 2.2.1.6). Catalysed by acetolactate synthase I/II/III large subunit: T223_03855, T223_16790, T223_20415, T223_25995; acetolactate synthase I/III small subunit: T223_25990.
(7) (S)-2-Aceto-2-hydroxybutanoate <=> (R)-3-Hydroxy-3-methyl-2-oxopentanoate (R05069, EC 1.1.1.86). Catalysed by ketol-acid reductoisomerase: T223_25985.
(8) (R)-3-Hydroxy-3-methyl-2-oxopentanoate => (R)-2,3-Dihydroxy-3-methylpentanoate. (R)-2,3-Dihydroxy-3-methylpentanoate + NADP+ <=> (R)-3-Hydroxy-3-methyl-2-oxopentanoate + NADPH + H+ (R05068, EC 1.1.1.86). Catalysed by ketol-acid reductoisomerase: T223_25985.
(9) (R)-2,3-Dihydroxy-3-methylpentanoate => (S)-3-Methyl-2-oxopentanoic acid. (R)-2,3-Dihydroxy-3-methylpentanoate <=> (S)-3-Methyl-2-oxopentanoic acid + H2O (R05070, EC 4.2.1.9). Catalysed by dihydroxy-acid dehydratase: T223_01780.
(10) (S)-3-Methyl-2-oxopentanoic acid <=> L-Isoleucine. L-Isoleucine + 2-Oxoglutarate <=> (S)-3-Methyl-2-oxopentanoic acid + L-Glutamate (R02199, EC 2.6.1.42). Catalysed by branched-chain amino acid aminotransferase: T223_27645.

Reaction sequence 2
(1) L-Aspartate => 4-Phospho-L-aspartate. ATP + L-Aspartate <=> ADP + 4-Phospho-L-aspartate (R00480, EC 2.7.2.4). Catalysed by aspartate kinase: T223_22555.
(2) 4-Phospho-L-aspartate => L-Aspartate 4-semialdehyde. L-Aspartate 4-semialdehyde + Orthophosphate + NADP+ <=> 4-Phospho-L-aspartate + NADPH + H+ (R02291, EC 1.2.1.11). Catalysed by aspartate-semialdehyde dehydrogenase: T223_09795.
(3) L-Aspartate 4-semialdehyde => (2S,4S)-4-Hydroxy-2,3,4,5-tetrahydrodipicolinate. L-Aspartate 4-semialdehyde + Pyruvate <=> (2S,4S)-4-Hydroxy-2,3,4,5-tetrahydrodipicolinate + H2O (R10147, EC 4.3.3.7). Catalysed by 4-hydroxy-tetrahydrodipicolinate synthase: T223_01105, T223_03815, T223_17565, T223_22045.
(4) (2S,4S)-4-Hydroxy-2,3,4,5-tetrahydrodipicolinate => 2,3,4,5-Tetrahydrodipicolinate. 2,3,4,5-Tetrahydrodipicolinate + NAD+ + H2O <=> (2S,4S)-4-Hydroxy-2,3,4,5-tetrahydrodipicolinate + NADH + H+ (R04198, EC 1.17.1.8). Catalysed by 4-hydroxy-tetrahydrodipicolinate reductase: T223_26330. Alternatively: 2,3,4,5-Tetrahydrodipicolinate + NADP+ + H2O <=> (2S,4S)-4-Hydroxy-2,3,4,5-tetrahydrodipicolinate + NADPH + H+ (R04199, EC 1.17.1.8). Catalysed by 4-hydroxy-tetrahydrodipicolinate reductase: T223_26330.
(5) 2,3,4,5-Tetrahydrodipicolinate => N-Succinyl-2-L-amino-6-oxoheptanedioate. Succinyl-CoA + 2,3,4,5-Tetrahydrodipicolinate + H2O <=> CoA + N-Succinyl-2-L-amino-6-oxoheptanedioate (R04365, EC 2.3.1.117). Catalysed by 2,3,4,5-tetrahydropyridine-2,6-dicarboxylate N-succinyltransferase: T223_06490.
(6) N-Succinyl-2-L-amino-6-oxoheptanedioate => N-Succinyl-LL-2,6-diaminoheptanedioate. N-Succinyl-LL-2,6-diaminoheptanedioate + 2-Oxoglutarate <=> N-Succinyl-2-L-amino-6-oxoheptanedioate + L-Glutamate (R04475, EC 2.6.1.17). Catalysed by acetylornithine/N-succinyldiaminopimelate aminotransferase: argD (T223_02685); N-succinyldiaminopimelate aminotransferase: T223_06830.
(7) N-Succinyl-LL-2,6-diaminoheptanedioate => LL-2,6-Diaminoheptanedioate. N-Succinyl-LL-2,6-diaminoheptanedioate + H2O <=> Succinate + LL-2,6-Diaminoheptanedioate (R02734, EC 3.5.1.18). Catalysed by succinyl-diaminopimelate desuccinylase: T223_21255.
(8) LL-2,6-Diaminoheptanedioate <=> meso-2,6-Diaminoheptanedioate (R02735, EC 5.1.1.7). Catalysed by diaminopimelate epimerase: dapF (T223_29005).
(9) meso-2,6-Diaminoheptanedioate => L-Lysine. meso-2,6-Diaminoheptanedioate <=> L-Lysine + CO2 (R00451, EC 4.1.1.20). Catalysed by diaminopimelate decarboxylase: T223_29000.

Reaction sequence 3
(1) 5-Phospho-alpha-D-ribose 1-diphosphate => 1-(5-Phospho-D-ribosyl)-ATP. 1-(5-Phospho-D-ribosyl)-ATP + Diphosphate <=> ATP + 5-Phospho-alpha-D-ribose 1-diphosphate (R01071, EC 2.4.2.17). Catalysed by ATP phosphoribosyltransferase: hisG (T223_24660); ATP phosphoribosyltransferase regulatory subunit: hisZ (T223_27265).
(2) 1-(5-Phospho-D-ribosyl)-ATP => Phosphoribosyl-AMP. 1-(5-Phospho-D-ribosyl)-ATP + H2O <=> Phosphoribosyl-AMP + Diphosphate (R04035, EC 3.6.1.31). Catalysed by phosphoribosyl-ATP pyrophosphohydrolase: T223_27915.
(3) Phosphoribosyl-AMP => 5-(5-Phospho-D-ribosylaminoformimino)-1-(5-phosphoribosyl)-imidazole-4-carboxamide. Phosphoribosyl-AMP + H2O <=> 5-(5-Phospho-D-ribosylaminoformimino)-1-(5-phosphoribosyl)-imidazole-4-carboxamide (R04037, EC 3.5.4.19). Catalysed by phosphoribosyl-AMP cyclohydrolase: hisI (T223_27910).
(4) 5-(5-Phospho-D-ribosylaminoformimino)-1-(5-phosphoribosyl)-imidazole-4-carboxamide <=> N-(5'-Phospho-D-1'-ribulosylformimino)-5-amino-1-(5''-phospho-D-ribosyl)-4-imidazolecarboxamide (R04640, EC 5.3.1.16). Catalysed by phosphoribosylformimino-5-aminoimidazole carboxamide ribotide isomerase: T223_28280.
(5) N-(5'-Phospho-D-1'-ribulosylformimino)-5-amino-1-(5''-phospho-D-ribosyl)-4-imidazolecarboxamide => D-erythro-1-(Imidazol-4-yl)glycerol 3-phosphate. N-(5'-Phospho-D-1'-ribulosylformimino)-5-amino-1-(5''-phospho-D-ribosyl)-4-imidazolecarboxamide + L-Glutamine <=> D-erythro-1-(Imidazol-4-yl)glycerol 3-phosphate + 1-(5'-Phosphoribosyl)-5-amino-4-imidazolecarboxamide + L-Glutamate (R04558, EC 4.3.2.10). Catalysed by imidazole glycerol-phosphate synthase subunit HisF: T223_28275; imidazole glycerol-phosphate synthase subunit HisH: hisH (T223_28290).
(6) D-erythro-1-(Imidazol-4-yl)glycerol 3-phosphate => 3-(Imidazol-4-yl)-2-oxopropyl phosphate. D-erythro-1-(Imidazol-4-yl)glycerol 3-phosphate <=> 3-(Imidazol-4-yl)-2-oxopropyl phosphate + H2O (R03457, EC 4.2.1.19). Catalysed by imidazoleglycerol-phosphate dehydratase: hisB (T223_28295).
(7) 3-(Imidazol-4-yl)-2-oxopropyl phosphate => L-Histidinol phosphate. L-Histidinol phosphate + 2-Oxoglutarate <=> 3-(Imidazol-4-yl)-2-oxopropyl phosphate + L-Glutamate (R03243, EC 2.6.1.9). Catalysed by histidinol-phosphate aminotransferase: T223_09560, T223_14185, T223_24650.
(8) L-Histidinol phosphate => L-Histidinol. L-Histidinol phosphate + H2O <=> L-Histidinol + Orthophosphate (R03013, EC 3.1.3.15). Catalysed by histidinol-phosphatase: T223_01690, T223_21345.
(9) L-Histidinol => L-Histidinal. L-Histidinol + NAD+ <=> L-Histidinal + NADH + H+ (R03012, EC 1.1.1.23). Catalysed by histidinol dehydrogenase: T223_24655.
(10) L-Histidinal => L-Histidine. L-Histidinal + H2O + NAD+ <=> L-Histidine + NADH + H+ (R01163, EC 1.1.1.23). Catalysed by histidinol dehydrogenase: T223_24655.

Reaction sequence 4
(1) Phosphoenolpyruvate + D-Erythrose 4-phosphate => 2-Dehydro-3-deoxy-D-arabino-heptonate 7-phosphate. Phosphoenolpyruvate + D-Erythrose 4-phosphate + H2O <=> 2-Dehydro-3-deoxy-D-arabino-heptonate 7-phosphate + Orthophosphate (R01826, EC 2.5.1.54). Catalysed by 3-deoxy-7-phosphoheptulonate synthase: T223_03695, T223_10700, T223_11210, T223_17495, T223_18305.
(2) 2-Dehydro-3-deoxy-D-arabino-heptonate 7-phosphate => 3-Dehydroquinate. 2-Dehydro-3-deoxy-D-arabino-heptonate 7-phosphate <=> 3-Dehydroquinate + Orthophosphate (R03083, EC 4.2.3.4). Catalysed by 3-dehydroquinate synthase: T223_27770.
(3) 3-Dehydroquinate => 3-Dehydroshikimate. 3-Dehydroquinate <=> 3-Dehydroshikimate + H2O (R03084, EC 4.2.1.10). Catalysed by 3-dehydroquinate dehydratase II: T223_01215, T223_26785.
(4) 3-Dehydroshikimate => Shikimate. Shikimate + NADP+ <=> 3-Dehydroshikimate + NADPH + H+ (R02413, EC 1.1.1.25). Catalysed by shikimate dehydrogenase: aroE (T223_00125).
(5) Shikimate => Shikimate 3-phosphate. ATP + Shikimate <=> ADP + Shikimate 3-phosphate (R02412, EC 2.7.1.71). Catalysed by shikimate kinase: aroK (T223_27775).
(6) Shikimate 3-phosphate => 5-O-(1-Carboxyvinyl)-3-phosphoshikimate. Phosphoenolpyruvate + Shikimate 3-phosphate <=> Orthophosphate + 5-O-(1-Carboxyvinyl)-3-phosphoshikimate (R03460, EC 2.5.1.19). Catalysed by cyclohexadieny/prephenate dehydrogenase / 3-phosphoshikimate 1-carboxyvinyltransferase: T223_09565.
(7) 5-O-(1-Carboxyvinyl)-3-phosphoshikimate => Chorismate. 5-O-(1-Carboxyvinyl)-3-phosphoshikimate <=> Chorismate + Orthophosphate (R01714, EC 4.2.3.5). Catalysed by chorismate synthase: T223_18660.

Reaction sequence 5
(1) Chorismate => Anthranilate. Chorismate + Ammonia <=> Anthranilate + Pyruvate + H2O (R00985, EC 4.1.3.27). Catalysed by anthranilate synthase component I: T223_03085, T223_22090; anthranilate synthase component II: T223_03205, T223_22085. Alternatively: Chorismate + L-Glutamine <=> Anthranilate + Pyruvate + L-Glutamate (R00986, EC 4.1.3.27). Catalysed by anthranilate synthase component I: T223_03085, T223_22090; anthranilate synthase component II: T223_03205, T223_22085.
(2) Anthranilate => N-(5-Phospho-D-ribosyl)anthranilate. N-(5-Phospho-D-ribosyl)anthranilate + Diphosphate <=> Anthranilate + 5-Phospho-alpha-D-ribose 1-diphosphate (R01073, EC 2.4.2.18). Catalysed by anthranilate phosphoribosyltransferase: trpD (T223_03210).
(3) N-(5-Phospho-D-ribosyl)anthranilate <=> 1-(2-Carboxyphenylamino)-1-deoxy-D-ribulose 5-phosphate (R03509, EC 5.3.1.24). Catalysed by phosphoribosylanthranilate isomerase: T223_09815.
(4) 1-(2-Carboxyphenylamino)-1-deoxy-D-ribulose 5-phosphate => Indoleglycerol phosphate. 1-(2-Carboxyphenylamino)-1-deoxy-D-ribulose 5-phosphate <=> Indoleglycerol phosphate + CO2 + H2O (R03508, EC 4.1.1.48). Catalysed by indole-3-glycerol phosphate synthase: trpC (T223_03215).
(5) Indoleglycerol phosphate => L-Tryptophan. L-Serine + Indoleglycerol phosphate <=> L-Tryptophan + D-Glyceraldehyde 3-phosphate + H2O (R02722, EC 4.2.1.20). Catalysed by tryptophan synthase alpha chain: trpA (T223_00180); tryptophan synthase beta chain: T223_00185.

Reaction sequence 6
(1) L-Glutamate => N-Acetyl-L-glutamate. Acetyl-CoA + L-Glutamate <=> CoA + N-Acetyl-L-glutamate (R00259, EC 2.3.1.1). Catalysed by glutamate N-acetyltransferase / amino-acid N-acetyltransferase: argJ (T223_24420); amino-acid N-acetyltransferase: T223_28620; N-acetylglutamate synthase: T223_25095.
(2) N-Acetyl-L-glutamate => N-Acetyl-L-glutamate 5-phosphate. ATP + N-Acetyl-L-glutamate <=> ADP + N-Acetyl-L-glutamate 5-phosphate (R02649, EC 2.7.2.8). Catalysed by acetylglutamate kinase: T223_29230.
(3) N-Acetyl-L-glutamate 5-phosphate => N-Acetyl-L-glutamate 5-semialdehyde. N-Acetyl-L-glutamate 5-semialdehyde + Orthophosphate + NADP+ <=> N-Acetyl-L-glutamate 5-phosphate + NADPH + H+ (R03443, EC 1.2.1.38). Catalysed by N-acetyl-gamma-glutamyl-phosphate reductase: argC (T223_03270).
(4) N-Acetyl-L-glutamate 5-semialdehyde => N-Acetylornithine. N-Acetylornithine + 2-Oxoglutarate <=> N-Acetyl-L-glutamate 5-semialdehyde + L-Glutamate (R02283, EC 2.6.1.11). Catalysed by acetylornithine/N-succinyldiaminopimelate aminotransferase: argD.
(5) N-Acetylornithine => L-Ornithine. N-Acetylornithine + H2O <=> Acetate + L-Ornithine (R00669, EC 3.5.1.16). Catalysed by acetylornithine deacetylase: T223_28630, T223_29590. Alternatively: N-Acetylornithine + L-Glutamate <=> L-Ornithine + N-Acetyl-L-glutamate (R02282, EC 2.3.1.35). Catalysed by glutamate N-acetyltransferase / amino-acid N-acetyltransferase: argJ.

Reaction sequence 7
(1) Glycerone phosphate <=> D-Glyceraldehyde 3-phosphate. D-Glyceraldehyde 3-phosphate <=> Glycerone phosphate (R01015, EC 5.3.1.1). Catalysed by triosephosphate isomerase (TIM): T223_26275.
(2) D-Glyceraldehyde 3-phosphate <=> 3-Phospho-D-glyceroyl phosphate. D-Glyceraldehyde 3-phosphate + Orthophosphate + NAD+ <=> 3-Phospho-D-glyceroyl phosphate + NADH + H+ (R01061, EC 1.2.1.12). Catalysed by glyceraldehyde 3-phosphate dehydrogenase (phosphorylating): gapA (T223_09405), T223_10400.
(3) 3-Phospho-D-glyceroyl phosphate <=> 3-Phospho-D-glycerate. ATP + 3-Phospho-D-glycerate <=> ADP + 3-Phospho-D-glyceroyl phosphate (R01512, EC 2.7.2.3). Catalysed by phosphoglycerate kinase: T223_02795.
(4) 3-Phospho-D-glycerate <=> 2-Phospho-D-glycerate. 2-Phospho-D-glycerate <=> 3-Phospho-D-glycerate (R01518, EC 5.4.2.12). Catalysed by 2,3-bisphosphoglycerate-independent phosphoglycerate mutase: T223_28225.
(5) 2-Phospho-D-glycerate <=> Phosphoenolpyruvate. 2-Phospho-D-glycerate <=> Phosphoenolpyruvate + H2O (R00658, EC 4.2.1.11). Catalysed by enolase 1/2/3: eno (T223_06950).
(6) Phosphoenolpyruvate => Pyruvate. ATP + Pyruvate <=> ADP + Phosphoenolpyruvate (R00200, EC 2.7.1.40). Catalysed by pyruvate kinase: T223_20005, T223_24045.

Reaction sequence 8
(1) L-Aspartate => 4-Phospho-L-aspartate. Reaction R00480 (T223_22555), as in step 1 of reaction sequence 2.
(2) 4-Phospho-L-aspartate => L-Aspartate 4-semialdehyde. Reaction R02291 (T223_09795), as in step 2 of reaction sequence 2.
(3) L-Aspartate 4-semialdehyde => L-Homoserine. L-Homoserine + NAD+ <=> L-Aspartate 4-semialdehyde + NADH + H+ (R01773, EC 1.1.1.3). Catalysed by homoserine dehydrogenase: T223_06130. Alternatively: L-Homoserine + NADP+ <=> L-Aspartate 4-semialdehyde + NADPH + H+ (R01775, EC 1.1.1.3). Catalysed by homoserine dehydrogenase: T223_06130.
(4) L-Homoserine => O-Phospho-L-homoserine. ATP + L-Homoserine <=> ADP + O-Phospho-L-homoserine (R01771, EC 2.7.1.39). Catalysed by phosphoserine / homoserine phosphotransferase: thrH (T223_18265); homoserine kinase type II: T223_30130.
(5) O-Phospho-L-homoserine => L-Threonine. O-Phospho-L-homoserine + H2O <=> L-Threonine + Orthophosphate (R01466, EC 4.2.3.1). Catalysed by threonine synthase: T223_06135.

Reaction sequence 9
(1) D-Fructose 6-phosphate + D-Glyceraldehyde 3-phosphate <=> D-Erythrose 4-phosphate + D-Xylulose 5-phosphate (R01067, EC 2.2.1.1). Catalysed by transketolase: T223_02775.
(2) D-Erythrose 4-phosphate + D-Fructose 6-phosphate <=> Sedoheptulose 7-phosphate + D-Glyceraldehyde 3-phosphate. Sedoheptulose 7-phosphate + D-Glyceraldehyde 3-phosphate <=> D-Erythrose 4-phosphate + D-Fructose 6-phosphate (R08575, EC 2.2.1.2). Catalysed by transaldolase: T223_11500.
(3) Sedoheptulose 7-phosphate + D-Glyceraldehyde 3-phosphate <=> D-Ribose 5-phosphate + D-Xylulose 5-phosphate (R01641, EC 2.2.1.1). Catalysed by transketolase: T223_02775.
(4) D-Xylulose 5-phosphate <=> D-Ribulose 5-phosphate. D-Ribulose 5-phosphate <=> D-Xylulose 5-phosphate (R01529, EC 5.1.3.1). Catalysed by ribulose-phosphate 3-epimerase: T223_03075.
(5) D-Ribulose 5-phosphate <=> D-Ribose 5-phosphate. D-Ribose 5-phosphate <=> D-Ribulose 5-phosphate (R01056, EC 5.3.1.6). Catalysed by ribose 5-phosphate isomerase A: T223_01660.

Reaction sequence 10
(1) 3-Phospho-D-glycerate <=> 3-Phosphonooxypyruvate. 3-Phospho-D-glycerate + NAD+ <=> 3-Phosphonooxypyruvate + NADH + H+ (R01513, EC 1.1.1.95). Catalysed by D-3-phosphoglycerate dehydrogenase / 2-oxoglutarate reductase: T223_01585.
(2) 3-Phosphonooxypyruvate <=> O-Phospho-L-serine. O-Phospho-L-serine + 2-Oxoglutarate <=> 3-Phosphonooxypyruvate + L-Glutamate (R04173, EC 2.6.1.52). Catalysed by phosphoserine aminotransferase: T223_09550.
(3) O-Phospho-L-serine => L-Serine. O-Phospho-L-serine + H2O <=> L-Serine + Orthophosphate (R00582, EC 3.1.3.3). Catalysed by phosphoserine phosphatase: T223_27370; phosphoserine / homoserine phosphotransferase: thrH.

Reaction sequence 11
(1) Chorismate <=> Prephenate (R01715, EC 5.4.99.5). Catalysed by chorismate mutase: T223_28520; chorismate mutase / prephenate dehydratase: T223_09555.
(2) Prephenate => Phenylpyruvate. Prephenate <=> Phenylpyruvate + H2O + CO2 (R01373, EC 4.2.1.51, 4.2.1.91). Catalysed by cyclohexadienyl dehydratase: T223_07655; chorismate mutase / prephenate dehydratase: T223_09555.
(3) Phenylpyruvate => L-Phenylalanine. L-Phenylalanine + 2-Oxoglutarate <=> Phenylpyruvate + L-Glutamate (R00694, EC 2.6.1.1, 2.6.1.57, 2.6.1.9). Catalysed by aspartate aminotransferase: T223_22725; histidinol-phosphate aminotransferase: T223_09560, T223_14185, T223_24650; aromatic-amino-acid transaminase: T223_09665.

Reaction sequence 12
(1) Chorismate => Prephenate. Reaction R01715 (T223_28520, T223_09555), as in step 1 of reaction sequence 11.
(2) Prephenate => L-Arogenate. Oxaloacetate + L-Arogenate <=> L-Aspartate + Prephenate (R01731, EC 2.6.1.57). Catalysed by aromatic-amino-acid transaminase: T223_09665.
(3) L-Arogenate => L-Tyrosine. L-Arogenate + NAD+ <=> L-Tyrosine + CO2 + NADH + H+ (R00732, EC 1.3.1.43). Catalysed by cyclohexadieny/prephenate dehydrogenase / 3-phosphoshikimate 1-carboxyvinyltransferase: T223_09565.

Reaction sequence 13
(1) Oxaloacetate + Acetyl-CoA => Citrate. Citrate + CoA <=> Acetyl-CoA + H2O + Oxaloacetate (R00351, EC 2.3.3.1, 2.3.3.5). Catalysed by citrate synthase: gltA (T223_19170); 2-methylcitrate synthase: T223_23195.
(2) Citrate => Isocitrate. Citrate <=> cis-Aconitate + H2O (R01325, EC 4.2.1.3). Catalysed by aconitate hydratase: T223_19270; aconitate hydratase 2 / 2-methylisocitrate dehydratase: T223_18115. Then: Isocitrate <=> cis-Aconitate + H2O (R01900, EC 4.2.1.3). Catalysed by aconitate hydratase: T223_19270; aconitate hydratase 2 / 2-methylisocitrate dehydratase: T223_18115. Alternatively: Citrate <=> Isocitrate (R01324, EC 4.2.1.3). Catalysed by aconitate hydratase: T223_19270; aconitate hydratase 2 / 2-methylisocitrate dehydratase: T223_18115.
(3) Isocitrate => 2-Oxoglutarate. Isocitrate + NADP+ <=> Oxalosuccinate + NADPH + H+ (R01899, EC 1.1.1.42). Catalysed by isocitrate dehydrogenase: T223_12635, T223_12640. Then: Oxalosuccinate <=> 2-Oxoglutarate + CO2 (R00268, EC 1.1.1.42). Catalysed by isocitrate dehydrogenase: T223_12635, T223_12640. Alternatively: Isocitrate + NADP+ <=> 2-Oxoglutarate + CO2 + NADPH + H+ (R00267, EC 1.1.1.42). Catalysed by isocitrate dehydrogenase: T223_12635, T223_12640.

Reaction sequence 14
(1) L-Glutamate => L-Glutamyl 5-phosphate. ATP + L-Glutamate <=> ADP + L-Glutamyl 5-phosphate (R00239, EC 2.7.2.11). Catalysed by glutamate 5-kinase: T223_25270.
(2) L-Glutamyl 5-phosphate => L-Glutamate 5-semialdehyde. L-Glutamate 5-semialdehyde + Orthophosphate + NADP+ <=> L-Glutamyl 5-phosphate + NADPH + H+ (R03313, EC 1.2.1.41). Catalysed by glutamate-5-semialdehyde dehydrogenase: proA (T223_04745).
(3) L-Glutamate 5-semialdehyde => (S)-1-Pyrroline-5-carboxylate. L-Glutamate 5-semialdehyde <=> (S)-1-Pyrroline-5-carboxylate + H2O (R03314). Non-enzymatic.
(4) (S)-1-Pyrroline-5-carboxylate => L-Proline. L-Proline + NADP+ <=> (S)-1-Pyrroline-5-carboxylate + NADPH + H+ (R01251, EC 1.5.1.2). Catalysed by pyrroline-5-carboxylate reductase: T223_01990.

Reaction sequence 15
(1) Carbamoyl phosphate + L-Ornithine => L-Citrulline. Carbamoyl phosphate + L-Ornithine <=> Orthophosphate + L-Citrulline (R01398, EC 2.1.3.3). Catalysed by ornithine carbamoyltransferase: T223_07450, T223_28455.
(2) L-Citrulline + L-Aspartate => N-(L-Arginino)succinate. ATP + L-Citrulline + L-Aspartate <=> AMP + Diphosphate + N-(L-Arginino)succinate (R01954, EC 6.3.4.5). Catalysed by argininosuccinate synthase: T223_07510.
(3) N-(L-Arginino)succinate => L-Arginine + Fumarate. N-(L-Arginino)succinate <=> Fumarate + L-Arginine (R01086, EC 4.3.2.1). Catalysed by argininosuccinate lyase: T223_28925.

Reaction sequence 16
(1) L-Serine => O-Acetyl-L-serine. L-Serine + Acetyl-CoA <=> O-Acetyl-L-serine + CoA (R00586, EC 2.3.1.30). Catalysed by serine O-acetyltransferase: T223_05695.
(2) O-Acetyl-L-serine + Hydrogen sulfide => L-Cysteine. O-Acetyl-L-serine + Hydrogen sulfide <=> L-Cysteine + Acetate (R00897, EC 2.5.1.47). Catalysed by cysteine synthase: T223_12195.

Reaction sequence 17
(1) L-Serine + L-Homocysteine => L-Cystathionine. L-Serine + L-Homocysteine <=> L-Cystathionine + H2O (R01290, EC 4.2.1.22). Catalysed by cystathionine beta-synthase: T223_02020.
(2) L-Cystathionine => L-Cysteine. L-Cystathionine + H2O <=> L-Cysteine + Ammonia + 2-Oxobutanoate (R01001, EC 4.4.1.1). Catalysed by cystathionine gamma-lyase: T223_02025.

Reaction sequence 18 (genes listed for only part of it)
(1) L-Aspartate => 4-Phospho-L-aspartate. Reaction R00480 (T223_22555), as in step 1 of reaction sequence 2.
(2) 4-Phospho-L-aspartate => L-Aspartate 4-semialdehyde. Reaction R02291 (T223_09795), as in step 2 of reaction sequence 2.
(3) L-Aspartate 4-semialdehyde => L-Homoserine. Reaction R01773 (T223_06130), as in step 3 of reaction sequence 8. Alternatively: Reaction R01775 (T223_06130), as in step 3 of reaction sequence 8.
(4) L-Homoserine => O-Succinyl-L-homoserine. Succinyl-CoA + L-Homoserine <=> CoA + O-Succinyl-L-homoserine (R01777, EC 2.3.1.46). Catalysed by homoserine O-acetyltransferase/O-succinyltransferase: metX (T223_01970).
(5) O-Succinyl-L-homoserine => L-Cystathionine. Reaction R03260. No gene is listed for this step.
(6) From the product of step 3: L-Homoserine => O-Phospho-L-homoserine. Reaction R01771 (thrH, T223_30130), as in step 4 of reaction sequence 8.
(7) O-Phospho-L-homoserine => L-Cystathionine. Reaction R13363. No gene is listed for this step.
(8) L-Cystathionine => L-Homocysteine. Reaction R01286. No gene is listed for this step.
(9) L-Homocysteine => L-Methionine. 5-Methyltetrahydrofolate + L-Homocysteine <=> Tetrahydrofolate + L-Methionine (R00946, EC 2.1.1.13). Catalysed by 5-methyltetrahydrofolate--homocysteine methyltransferase: metH (T223_17790). Alternatively: 5-Methyltetrahydropteroyltri-L-glutamate + L-Homocysteine <=> Tetrahydropteroyltri-L-glutamate + L-Methionine (R04405, EC 2.1.1.14). Catalysed by 5-methyltetrahydropteroyltriglutamate--homocysteine methyltransferase: T223_17350.

Reaction sequence 19
(1) Chorismate => Prephenate. Reaction R01715 (T223_28520, T223_09555), as in step 1 of reaction sequence 11.
(2) Prephenate => 3-(4-Hydroxyphenyl)pyruvate. Prephenate + NAD+ <=> 3-(4-Hydroxyphenyl)pyruvate + CO2 + NADH + H+ (R01728, EC 1.3.1.12). Catalysed by cyclohexadieny/prephenate dehydrogenase / 3-phosphoshikimate 1-carboxyvinyltransferase: T223_09565.
(3) 3-(4-Hydroxyphenyl)pyruvate => L-Tyrosine. L-Tyrosine + 2-Oxoglutarate <=> 3-(4-Hydroxyphenyl)pyruvate + L-Glutamate (R00734, EC 2.6.1.1, 2.6.1.57, 2.6.1.9). Catalysed by aspartate aminotransferase: T223_22725; histidinol-phosphate aminotransferase: T223_09560, T223_14185, T223_24650; aromatic-amino-acid transaminase: T223_09665.

Reaction sequence 20 (genes listed for only part of it)
(1) Pyruvate => (R)-2-Methylmalate. Reaction R07399. No gene is listed for this step.
(2) (R)-2-Methylmalate => 2-Methylmaleate. (R)-2-Methylmalate <=> 2-Methylmaleate + H2O (R03896, EC 4.2.1.35). Catalysed by 3-isopropylmalate/(R)-2-methylmalate dehydratase large subunit: T223_09775; 3-isopropylmalate/(R)-2-methylmalate dehydratase small subunit: T223_09780.
(3) 2-Methylmaleate => D-erythro-3-Methylmalate. 2-Methylmaleate + H2O <=> D-erythro-3-Methylmalate (R03898, EC 4.2.1.35). Catalysed by 3-isopropylmalate/(R)-2-methylmalate dehydratase large subunit: T223_09775; 3-isopropylmalate/(R)-2-methylmalate dehydratase small subunit: T223_09780.
(4) D-erythro-3-Methylmalate => 2-Oxobutanoate. 2-Oxobutanoate + CO2 + NADH + H+ <=> D-erythro-3-Methylmalate + NAD+ (R00994, EC 1.1.1.85). Catalysed by 3-isopropylmalate dehydrogenase: T223_09790.

Further reactions
- N-Acetyl-L-citrulline => L-Citrulline. N-Acetyl-L-citrulline + H2O <=> Acetate + L-Citrulline (R09107, EC 3.5.1.16). Catalysed by acetylornithine deacetylase: T223_28630, T223_29590.
- L-Threonine => 2-Oxobutanoate. L-Threonine <=> 2-Oxobutanoate + Ammonia (R00996, EC 4.3.1.19). Catalysed by threonine dehydratase: T223_01665, T223_19725, T223_22825.
- L-Methionine => S-Adenosyl-L-methionine. Orthophosphate + Diphosphate + S-Adenosyl-L-methionine <=> ATP + L-Methionine + H2O (R00177, EC 2.5.1.6). Catalysed by S-adenosylmethionine synthetase: T223_02765.
- D-Fructose 1,6-bisphosphate <=> D-Glyceraldehyde 3-phosphate. D-Fructose 1,6-bisphosphate <=> Glycerone phosphate + D-Glyceraldehyde 3-phosphate (R01068, EC 4.1.2.13). Catalysed by fructose-bisphosphate aldolase, class II: T223_02810.
- L-Arogenate => L-Phenylalanine. L-Arogenate <=> L-Phenylalanine + H2O + CO2 (R00691, EC 4.2.1.51, 4.2.1.91). Catalysed by cyclohexadienyl dehydratase: T223_07655; chorismate mutase / prephenate dehydratase: T223_09555.
- D-Ribose 5-phosphate => 5-Phospho-alpha-D-ribose 1-diphosphate. ATP + D-Ribose 5-phosphate <=> AMP + 5-Phospho-alpha-D-ribose 1-diphosphate (R01049, EC 2.7.6.1). Catalysed by ribose-phosphate pyrophosphokinase: T223_25830.
- L-Aspartate 4-semialdehyde => L-2,4-Diaminobutanoate. L-Glutamate + L-Aspartate 4-semialdehyde <=> 2-Oxoglutarate + L-2,4-Diaminobutanoate (R06977, EC 2.6.1.76). Catalysed by diaminobutyrate-2-oxoglutarate transaminase: T223_14775, T223_15805.
- Pyruvate => Oxaloacetate. ATP + Pyruvate + HCO3- <=> ADP + Orthophosphate + Oxaloacetate (R00344, EC 6.4.1.1). Catalysed by pyruvate carboxylase subunit A: T223_29825; pyruvate carboxylase subunit B: T223_29820.
- 3-Methyl-2-oxobutanoic acid => alpha-Isopropylmalate. alpha-Isopropylmalate + CoA <=> Acetyl-CoA + 3-Methyl-2-oxobutanoic acid + H2O (R01213, EC 2.3.3.13). Catalysed by 2-isopropylmalate synthase: T223_05815.
- alpha-Isopropylmalate => (2R,3S)-3-Isopropylmalate. (2R,3S)-3-Isopropylmalate <=> alpha-Isopropylmalate (R10170, EC 4.2.1.33). Catalysed by 3-isopropylmalate/(R)-2-methylmalate dehydratase large subunit: T223_09775; 3-isopropylmalate/(R)-2-methylmalate dehydratase small subunit: T223_09780.
- (2R,3S)-3-Isopropylmalate => 4-Methyl-2-oxopentanoate. (2R,3S)-3-Isopropylmalate + NAD+ <=> 4-Methyl-2-oxopentanoate + CO2 + NADH + H+ (R10052, EC 1.1.1.85). Catalysed by 3-isopropylmalate dehydrogenase: T223_09790.
- L-Aspartate <=> Oxaloacetate. L-Aspartate + 2-Oxoglutarate <=> Oxaloacetate + L-Glutamate (R00355, EC 2.6.1.1). Catalysed by aspartate aminotransferase: T223_22725.
- L-Aspartate => L-Asparagine. ATP + L-Aspartate + L-Glutamine + H2O <=> AMP + Diphosphate + L-Asparagine + L-Glutamate (R00578, EC 6.3.5.4). Catalysed by asparagine synthase (glutamine-hydrolysing): T223_00275, T223_08005, T223_16540, T223_27555.
- L-Glutamate => L-Glutamine. ATP + L-Glutamate + Ammonia <=> ADP + Orthophosphate + L-Glutamine (R00253, EC 6.3.1.2). Catalysed by glutamine synthetase: T223_01475, T223_01485, T223_08565, T223_16770, T223_19250, glnA (T223_28165), T223_30195, T223_30270.
- L-Glutamine => L-Glutamate. 2 L-Glutamate + NADP+ <=> L-Glutamine + 2-Oxoglutarate + NADPH + H+ (R00114, EC 1.4.1.13). Catalysed by glutamate synthase (NADPH) large chain: gltB (T223_27760); glutamate synthase (NADPH) small chain: T223_27755.
- L-Threonine <=> Glycine. L-Threonine <=> Glycine + Acetaldehyde (R00751, EC 4.1.2.48). Catalysed by threonine aldolase: T223_22565, T223_29710.
- Glycine <=> L-Serine. 5,10-Methylenetetrahydrofolate + Glycine + H2O <=> Tetrahydrofolate + L-Serine (R00945, EC 2.1.2.1). Catalysed by glycine hydroxymethyltransferase: glyA (T223_14610), glyA (T223_25465), glyA (T223_29720).
- L-Serine => Pyruvate. L-Serine <=> Pyruvate + Ammonia (R00220, EC 4.3.1.17, 4.3.1.19). Catalysed by L-serine dehydratase: T223_14615, T223_29535; threonine dehydratase: T223_01665, T223_19725, T223_22825.
- 2-Oxoglutarate <=> L-Glutamate. L-Alanine + 2-Oxoglutarate <=> Pyruvate + L-Glutamate (R00258, EC 2.6.1.2). Catalysed by alanine-synthesizing transaminase: T223_11285.
- (S)-1-Pyrroline-5-carboxylate => L-Proline. L-Proline + NAD+ <=> (S)-1-Pyrroline-5-carboxylate + NADH + H+ (R01248, EC 1.5.1.2). Catalysed by pyrroline-5-carboxylate reductase: T223_01990.
- O-Phospho-L-serine => L-Cysteine. O-Phospho-L-serine + Hydrogen sulfide <=> L-Cysteine + Orthophosphate (R07274, EC 2.5.1.47). Catalysed by cysteine synthase: T223_12195.
- L-Phenylalanine => L-Tyrosine. Tetrahydrobiopterin + L-Phenylalanine + Oxygen <=> Dihydrobiopterin + L-Tyrosine + H2O (R01795, EC 1.14.16.1). Catalysed by phenylalanine-4-hydroxylase: phhA (T223_22715).
- O-Acetyl-L-serine => S-Sulfo-L-cysteine. O-Acetyl-L-serine + Thiosulfate <=> S-Sulfo-L-cysteine + Acetate (R03132, EC 2.5.1.144). Catalysed by S-sulfo-L-cysteine synthase (O-acetyl-L-serine-dependent): T223_22395.
- L-Histidinol => L-Histidine. L-Histidinol + 2 NAD+ + H2O <=> L-Histidine + 2 NADH + 2 H+ (R01158, EC 1.1.1.23). Catalysed by histidinol dehydrogenase: T223_24655.
- L-Leucine <=> 4-Methyl-2-oxopentanoate. L-Leucine + 2-Oxoglutarate <=> 4-Methyl-2-oxopentanoate + L-Glutamate (R01090, EC 2.6.1.42). Catalysed by branched-chain amino acid aminotransferase: T223_27645.

The pathway described above: Biosynthesis of amino acids - Pseudomonas aeruginosa LES431
KEGG pathway pael01230
Class: Pathway map

Modules complete in this genome
- Valine/isoleucine biosynthesis, pyruvate => valine / 2-oxobutanoate => isoleucine (M00019)
- Serine biosynthesis, glycerate-3P => serine (M00020)
- Cysteine biosynthesis, serine => cysteine (M00021)
- Shikimate pathway, phosphoenolpyruvate + erythrose-4P => chorismate (M00022)
- Tryptophan biosynthesis, chorismate => tryptophan (M00023)
- Phenylalanine biosynthesis, chorismate => phenylpyruvate => phenylalanine (M00024)
- Histidine biosynthesis, PRPP => histidine (M00026)
- Ornithine biosynthesis, glutamate => ornithine (M00028)
- Tyrosine biosynthesis, chorismate => arogenate => tyrosine (M00040)
- Cysteine biosynthesis, homocysteine + serine => cysteine (M00338)
- Citrate cycle, first carbon oxidation, oxaloacetate => 2-oxoglutarate (M00010)
- Glycolysis, core module involving three-carbon compounds (M00002)
- PRPP biosynthesis, ribose-5P => PRPP (M00005)
- Pentose phosphate pathway, non-oxidative phase, fructose-6P => ribose-5P (M00007)
- Proline biosynthesis, glutamate => proline (M00015)
- Lysine biosynthesis, succinyl-DAP pathway, aspartate => lysine (M00016)
- Threonine biosynthesis, aspartate => homoserine => threonine (M00018)
- Isoleucine biosynthesis, threonine => 2-oxobutanoate => isoleucine (M00570)
- Leucine biosynthesis, 2-oxoisovalerate => 2-oxoisocaproate (M00432)
- Arginine biosynthesis, ornithine => arginine (M00844)
